AGORA2 Escherichia coli O55 H7 str USDA 5905: Transport, periplasmatic (part 1 of 6)
Organism: Escherichia coli O55 H7 str USDA 5905
1132 reactions.

1. 1,5-Diaminopentane diffusion extracellular to periplasm (15DAPtex)
   1,5-Diaminopentane [extracellular space] <-> 1,5-Diaminopentane [periplasm]

2. Lysine/Cadaverine antiporter, periplasmatic (CADVtpp)
   1,5-Diaminopentane [cytosol] + proton [periplasm] + L-lysine [periplasm] <-> 1,5-Diaminopentane [periplasm] + proton [cytosol] + L-lysine [cytosol]

3. L-lysine reversible transport via proton symport, periplasmatic (LYSt2rpp)
   proton [periplasm] + L-lysine [periplasm] <-> proton [cytosol] + L-lysine [cytosol]

4. L-lysine transport out via proton antiport (cytoplasm to extracellular), periplasmatic (LYSt3pp)
   proton [periplasm] + L-lysine [cytosol] -> proton [cytosol] + L-lysine [periplasm]

5. L-lysine diffusion extracellular to periplasm (LYS_Ltex)
   L-lysine [extracellular space] <-> L-lysine [periplasm]

6. 1,5-Diaminopentane (cadaverine) export, periplasmatic (15DAPtpp)
   1,5-Diaminopentane [cytosol] -> 1,5-Diaminopentane [periplasm]

7. 1-hydroxy S-ibuprofen-glucuronide diffusion extracellular to periplasm (1HIBUPGLU_Stex)
   1-hydroxy S-ibuprofen-glucuronide [extracellular space] <-> 1-hydroxy S-ibuprofen-glucuronide [periplasm]

8. Glucuronate transport in via proton symport (in),1-hydroxy S-ibuprofen-glucuronide, periplasmatic (1HIBUPGLU_St2pp)
   1-hydroxy S-ibuprofen-glucuronide [periplasm] + proton [periplasm] -> 1-hydroxy S-ibuprofen-glucuronide [cytosol] + proton [cytosol]

9. beta-glucuronidase reaction product export,1-hydroxy S-ibuprofen, periplasmatic (1HIBUP_Stepp)
   1-hydroxy S-ibuprofen [cytosol] -> 1-hydroxy S-ibuprofen [periplasm]

10. 1-hydroxy S-ibuprofen diffusion extracellular to periplasm (1HIBUP_Stex)
   1-hydroxy S-ibuprofen [extracellular space] <-> 1-hydroxy S-ibuprofen [periplasm]

11. 1-OH-midazolam-glucuronide diffusion extracellular to periplasm (1HMDGLUCtex)
   1-OH-midazolam-glucuronide [extracellular space] <-> 1-OH-midazolam-glucuronide [periplasm]

12. Glucuronate transport in via proton symport 1-OH-midazolam-glucuronide, periplasmatic (1HMDGLUCt2pp)
   1-OH-midazolam-glucuronide [periplasm] + proton [periplasm] -> 1-OH-midazolam-glucuronide [cytosol] + proton [cytosol]

13. beta-glucuronidase reaction product export 1-OH-midazolam, periplasmatic (1OHMDZtepp)
   1-OH-midazolam [cytosol] -> 1-OH-midazolam [periplasm]

14. 1-OH-midazolam diffusion extracellular to periplasm (1OHMDZtex)
   1-OH-midazolam [extracellular space] <-> 1-OH-midazolam [periplasm]

15. 2-Dehydro-3-deoxy-D-gluconate diffusion extracellular to periplasm (2DDGLCNtex)
   2-Dehydro-3-deoxy-D-gluconate [extracellular space] <-> 2-Dehydro-3-deoxy-D-gluconate [periplasm]

16. 2-dehydro-3-deoxy-D-gluconate transport via proton symport, reversible, periplasmatic (DDGLCNt2rpp)
   2-Dehydro-3-deoxy-D-gluconate [periplasm] + proton [periplasm] <-> 2-Dehydro-3-deoxy-D-gluconate [cytosol] + proton [cytosol]

17. 2-Demethylmenaquinone 8 diffusion extracellular to periplasm (2DMMQ8tex)
   2-Demethylmenaquinone 8 [extracellular space] <-> 2-Demethylmenaquinone 8 [periplasm]

18. 2-Demethylmenaquinone 8 uptake via ABC transporter, periplasmatic (2DMMQ8abcpp)
   2-Demethylmenaquinone 8 [periplasm] + ATP [cytosol] + Water [cytosol] -> 2-Demethylmenaquinone 8 [cytosol] + ADP [cytosol] + proton [cytosol] + hydrogenphosphate [cytosol]

19. 2-hydroxy-atorvastatin-acyl-glucuronide diffusion extracellular to periplasm (2HATVACIDGLUCtex)
   2-hydroxy-atorvastatin-acyl-glucuronide [extracellular space] <-> 2-hydroxy-atorvastatin-acyl-glucuronide [periplasm]

20. Glucuronate transport in via proton symport 2-hydroxy-atorvastatin-acyl-glucuronide, periplasmatic (2HATVACIDGLUCt2pp)
   2-hydroxy-atorvastatin-acyl-glucuronide [periplasm] + proton [periplasm] -> 2-hydroxy-atorvastatin-acyl-glucuronide [cytosol] + proton [cytosol]

21. beta-glucuronidase reaction product export 2-hydroxy-atorvastatin-acid / ortho-hydroxy-atorvastatin acid, periplasmatic (2HATVACIDtepp)
   2-hydroxy-atorvastatin-acid / ortho-hydroxy-atorvastatin acid [cytosol] -> 2-hydroxy-atorvastatin-acid / ortho-hydroxy-atorvastatin acid [periplasm]

22. 2-hydroxy-atorvastatin-acid / ortho-hydroxy-atorvastatin acid diffusion extracellular to periplasm (2HATVACIDtex)
   2-hydroxy-atorvastatin-acid / ortho-hydroxy-atorvastatin acid [extracellular space] <-> 2-hydroxy-atorvastatin-acid / ortho-hydroxy-atorvastatin acid [periplasm]

23. 2-hydroxy-atorvastatin-lactone-glucuronide diffusion extracellular to periplasm (2HATVLACGLUCtex)
   2-hydroxy-atorvastatin-lactone-glucuronide [extracellular space] <-> 2-hydroxy-atorvastatin-lactone-glucuronide [periplasm]

24. Glucuronate transport in via proton symport 2-hydroxy-atorvastatin-lactone-glucuronide, periplasmatic (2HATVLACGLUCt2pp)
   2-hydroxy-atorvastatin-lactone-glucuronide [periplasm] + proton [periplasm] -> 2-hydroxy-atorvastatin-lactone-glucuronide [cytosol] + proton [cytosol]

25. beta-glucuronidase reaction product export 2-hydroxy-atorvastatin-lactone / ortho-hydroxy-atorvastatin lactone, periplasmatic (2HATVLACtepp)
   2-hydroxy-atorvastatin-lactone / ortho-hydroxy-atorvastatin lactone [cytosol] -> 2-hydroxy-atorvastatin-lactone / ortho-hydroxy-atorvastatin lactone [periplasm]

26. 2-hydroxy-atorvastatin-lactone / ortho-hydroxy-atorvastatin lactone diffusion extracellular to periplasm (2HATVLACtex)
   2-hydroxy-atorvastatin-lactone / ortho-hydroxy-atorvastatin lactone [extracellular space] <-> 2-hydroxy-atorvastatin-lactone / ortho-hydroxy-atorvastatin lactone [periplasm]

27. 2-hydroxy S-ibuprofen-glucuronide diffusion extracellular to periplasm (2HIBUPGLU_Stex)
   2-hydroxy S-ibuprofen-glucuronide [extracellular space] <-> 2-hydroxy S-ibuprofen-glucuronide [periplasm]

28. Glucuronate transport in via proton symport (in),2-hydroxy S-ibuprofen-glucuronide, periplasmatic (2HIBUPGLU_St2pp)
   2-hydroxy S-ibuprofen-glucuronide [periplasm] + proton [periplasm] -> 2-hydroxy S-ibuprofen-glucuronide [cytosol] + proton [cytosol]

29. beta-glucuronidase reaction product export,2-hydroxy-S-ibuprofen, periplasmatic (2HIBUP_Stepp)
   2-hydroxy-S-ibuprofen [cytosol] -> 2-hydroxy-S-ibuprofen [periplasm]

30. 2-hydroxy-S-ibuprofen diffusion extracellular to periplasm (2HIBUP_Stex)
   2-hydroxy-S-ibuprofen [extracellular space] <-> 2-hydroxy-S-ibuprofen [periplasm]

31. 2-Oxobutanoate diffusion extracellular to periplasm (2OBUTtex)
   2-Oxobutanoate [extracellular space] <-> 2-Oxobutanoate [periplasm]

32. 2-Oxobutanoate transport via proton symport, reversible, periplasmatic (2OBUTt2rpp)
   2-Oxobutanoate [periplasm] + proton [periplasm] <-> 2-Oxobutanoate [cytosol] + proton [cytosol]

33. 2-Hydroxy Carbamazepine Glucuronide diffusion extracellular to periplasm (2OH_CBZ_GLCtex)
   2-Hydroxy Carbamazepine Glucuronide [extracellular space] <-> 2-Hydroxy Carbamazepine Glucuronide [periplasm]

34. Glucuronate transport in via proton symport 2-Hydroxy Carbamazepine Glucuronide, periplasmatic (2OH_CBZ_GLCt2pp)
   2-Hydroxy Carbamazepine Glucuronide [periplasm] + proton [periplasm] -> 2-Hydroxy Carbamazepine Glucuronide [cytosol] + proton [cytosol]

35. beta-glucuronidase reaction product export 2-Hydroxycarbamazepine, periplasmatic (2OH_CBZtepp)
   2-Hydroxycarbamazepine [cytosol] -> 2-Hydroxycarbamazepine [periplasm]

36. 2-Hydroxycarbamazepine diffusion extracellular to periplasm (2OH_CBZtex)
   2-Hydroxycarbamazepine [extracellular space] <-> 2-Hydroxycarbamazepine [periplasm]

37. 2-Hydroxymetronidazole Glucuronide diffusion extracellular to periplasm (2OH_MTZ_GLCtex)
   2-Hydroxymetronidazole Glucuronide [extracellular space] <-> 2-Hydroxymetronidazole Glucuronide [periplasm]

38. Glucuronate transport in via proton symport 2-Hydroxymetronidazole Glucuronide, periplasmatic (2OH_MTZ_GLCt2pp)
   2-Hydroxymetronidazole Glucuronide [periplasm] + proton [periplasm] -> 2-Hydroxymetronidazole Glucuronide [cytosol] + proton [cytosol]

39. beta-glucuronidase reaction product export 2-Hydroxymetronidazole, periplasmatic (2OH_MTZtepp)
   2-Hydroxymetronidazole [cytosol] -> 2-Hydroxymetronidazole [periplasm]

40. 2-Hydroxymetronidazole diffusion extracellular to periplasm (2OH_MTZtex)
   2-Hydroxymetronidazole [extracellular space] <-> 2-Hydroxymetronidazole [periplasm]

41. L-dopa diffusion extracellular to periplasm (34DHPHEtex)
   L-dopa [extracellular space] <-> L-dopa [periplasm]

42. L-Dopa/Dopamine antiport, periplasmatic (DOPA34DHPHEtpp)
   L-dopa [periplasm] + Dopamine [cytosol] <-> L-dopa [cytosol] + Dopamine [periplasm]

43. Dopamine diffusion extracellular to periplasm (DOPAtex)
   Dopamine [extracellular space] <-> Dopamine [periplasm]

44. 3-hydroxy S-ibuprofen-glucuronide diffusion extracellular to periplasm (3HIBUPGLU_Stex)
   3-hydroxy S-ibuprofen-glucuronide [extracellular space] <-> 3-hydroxy S-ibuprofen-glucuronide [periplasm]

45. Glucuronate transport in via proton symport (in),3-hydroxy S-ibuprofen-glucuronide, periplasmatic (3HIBUPGLU_St2pp)
   3-hydroxy S-ibuprofen-glucuronide [periplasm] + proton [periplasm] -> 3-hydroxy S-ibuprofen-glucuronide [cytosol] + proton [cytosol]

46. beta-glucuronidase reaction product export,3-hydroxy S-ibuprofen, periplasmatic (3HIBUP_Stepp)
   3-hydroxy S-ibuprofen [cytosol] -> 3-hydroxy S-ibuprofen [periplasm]

47. 3-hydroxy S-ibuprofen diffusion extracellular to periplasm (3HIBUP_Stex)
   3-hydroxy S-ibuprofen [extracellular space] <-> 3-hydroxy S-ibuprofen [periplasm]

48. beta-glucuronidase reaction product export 3-methoxy-acetaminophen, periplasmatic (3MEACMPtepp)
   3-methoxy-acetaminophen [cytosol] -> 3-methoxy-acetaminophen [periplasm]

49. 3-methoxy-acetaminophen diffusion extracellular to periplasm (3MEACMPtex)
   3-methoxy-acetaminophen [extracellular space] <-> 3-methoxy-acetaminophen [periplasm]

50. 3-Hydroxy Carbamazepine Glucuronide diffusion extracellular to periplasm (3OH_CBZ_GLCtex)
   3-Hydroxy Carbamazepine Glucuronide [extracellular space] <-> 3-Hydroxy Carbamazepine Glucuronide [periplasm]

51. Glucuronate transport in via proton symport 3-Hydroxy Carbamazepine Glucuronide, periplasmatic (3OH_CBZ_GLCt2pp)
   3-Hydroxy Carbamazepine Glucuronide [periplasm] + proton [periplasm] -> 3-Hydroxy Carbamazepine Glucuronide [cytosol] + proton [cytosol]

52. beta-glucuronidase reaction product export 3-Hydroxycarbamazepine, periplasmatic (3OH_CBZtepp)
   3-Hydroxycarbamazepine [cytosol] -> 3-Hydroxycarbamazepine [periplasm]

53. 3-Hydroxycarbamazepine diffusion extracellular to periplasm (3OH_CBZtex)
   3-Hydroxycarbamazepine [extracellular space] <-> 3-Hydroxycarbamazepine [periplasm]

54. 3-Hydroxydesloratadine Glucuronide diffusion extracellular to periplasm (3OH_DLOR_GLCtex)
   3-Hydroxydesloratadine Glucuronide [extracellular space] <-> 3-Hydroxydesloratadine Glucuronide [periplasm]

55. Glucuronate transport in via proton symport 3-Hydroxydesloratadine Glucuronide, periplasmatic (3OH_DLOR_GLCt2pp)
   3-Hydroxydesloratadine Glucuronide [periplasm] + proton [periplasm] -> 3-Hydroxydesloratadine Glucuronide [cytosol] + proton [cytosol]

56. beta-glucuronidase reaction product export 3-Hydroxydesloratadine, periplasmatic (3OH_DLORtepp)
   3-Hydroxydesloratadine [cytosol] -> 3-Hydroxydesloratadine [periplasm]

57. 3-Hydroxydesloratadine diffusion extracellular to periplasm (3OH_DLORtex)
   3-Hydroxydesloratadine [extracellular space] <-> 3-Hydroxydesloratadine [periplasm]

58. 3-Hydroxy N-Desethylamiodarone Glucuronide (3-Hydroxy_MDEA_Glc) (M15) diffusion extracellular to periplasm (3OH_MDEA_GLCtex)
   3-Hydroxy N-Desethylamiodarone Glucuronide (3-Hydroxy_MDEA_Glc) (M15) [extracellular space] <-> 3-Hydroxy N-Desethylamiodarone Glucuronide (3-Hydroxy_MDEA_Glc) (M15) [periplasm]

59. Glucuronate transport in via proton symport 3-Hydroxy N-Desethylamiodarone Glucuronide (3-Hydroxy_MDEA_Glc) (M15), periplasmatic (3OH_MDEA_GLCt2pp)
   3-Hydroxy N-Desethylamiodarone Glucuronide (3-Hydroxy_MDEA_Glc) (M15) [periplasm] + proton [periplasm] -> 3-Hydroxy N-Desethylamiodarone Glucuronide (3-Hydroxy_MDEA_Glc) (M15) [cytosol] + proton [cytosol]

60. beta-glucuronidase reaction product export 3-Hydroxy N-Desethylamiodarone (3-Hydroxy_MDEA) (M8), periplasmatic (3OH_MDEAtepp)
   3-Hydroxy N-Desethylamiodarone (3-Hydroxy_MDEA) (M8) [cytosol] -> 3-Hydroxy N-Desethylamiodarone (3-Hydroxy_MDEA) (M8) [periplasm]

61. 3-Hydroxy N-Desethylamiodarone (3-Hydroxy_MDEA) (M8) diffusion extracellular to periplasm (3OH_MDEAtex)
   3-Hydroxy N-Desethylamiodarone (3-Hydroxy_MDEA) (M8) [extracellular space] <-> 3-Hydroxy N-Desethylamiodarone (3-Hydroxy_MDEA) (M8) [periplasm]

62. 3-Hydroxymorphinan O-Glucuronide diffusion extracellular to periplasm (3OH_MXN_GLCtex)
   3-Hydroxymorphinan O-Glucuronide [extracellular space] <-> 3-Hydroxymorphinan O-Glucuronide [periplasm]

63. Glucuronate transport in via proton symport 3-Hydroxymorphinan O-Glucuronide, periplasmatic (3OH_MXN_GLCt2pp)
   3-Hydroxymorphinan O-Glucuronide [periplasm] + proton [periplasm] -> 3-Hydroxymorphinan O-Glucuronide [cytosol] + proton [cytosol]

64. beta-glucuronidase reaction product export 3-Hydroxymorphinan, periplasmatic (3OH_MXNtepp)
   3-Hydroxymorphinan [cytosol] -> 3-Hydroxymorphinan [periplasm]

65. 3-Hydroxymorphinan diffusion extracellular to periplasm (3OH_MXNtex)
   3-Hydroxymorphinan [extracellular space] <-> 3-Hydroxymorphinan [periplasm]

66. 4-Aminobutanoate diffusion extracellular to periplasm (4ABUTtex)
   4-Aminobutanoate [extracellular space] <-> 4-Aminobutanoate [periplasm]

67. 4-aminobutyrate reversible transport in via proton symport, irreversible, periplasmatic (ABUTt2pp)
   4-Aminobutanoate [periplasm] + proton [periplasm] -> 4-Aminobutanoate [cytosol] + proton [cytosol]

68. 4-aminobutyrate/glutamate antiport, periplasmatic (GLUABUTt7pp)
   4-Aminobutanoate [cytosol] + L-glutamate [periplasm] <-> 4-Aminobutanoate [periplasm] + L-glutamate [cytosol]

69. 4-Aminobenzoate diffusion extracellular to periplasm (4ABZtex)
   4-Aminobenzoate [extracellular space] <-> 4-Aminobenzoate [periplasm]

70. 4-aminobenzoic acid transport via proton symport, periplasmatic (4ABZt2pp)
   4-Aminobenzoate [periplasm] + proton [periplasm] -> 4-Aminobenzoate [cytosol] + proton [cytosol]

71. 4-Dehydroxytempol 1-O-Glucuronide diffusion extracellular to periplasm (4DH_TPNO_1GLCtex)
   4-Dehydroxytempol 1-O-Glucuronide [extracellular space] <-> 4-Dehydroxytempol 1-O-Glucuronide [periplasm]

72. Glucuronate transport in via proton symport 4-Dehydroxytempol 1-O-Glucuronide, periplasmatic (4DH_TPNO_1GLCt2pp)
   4-Dehydroxytempol 1-O-Glucuronide [periplasm] + proton [periplasm] -> 4-Dehydroxytempol 1-O-Glucuronide [cytosol] + proton [cytosol]

73. beta-glucuronidase reaction product export 4-Dehydroxytempol, periplasmatic (4DH_TPNOtepp)
   4-Dehydroxytempol [cytosol] -> 4-Dehydroxytempol [periplasm]

74. 4-Dehydroxytempol diffusion extracellular to periplasm (4DH_TPNOtex)
   4-Dehydroxytempol [extracellular space] <-> 4-Dehydroxytempol [periplasm]

75. 4-OH-midazolam-glucuronide diffusion extracellular to periplasm (4HMDGLUCtex)
   4-OH-midazolam-glucuronide [extracellular space] <-> 4-OH-midazolam-glucuronide [periplasm]

76. Glucuronate transport in via proton symport 4-OH-midazolam-glucuronide, periplasmatic (4HMDGLUCt2pp)
   4-OH-midazolam-glucuronide [periplasm] + proton [periplasm] -> 4-OH-midazolam-glucuronide [cytosol] + proton [cytosol]

77. beta-glucuronidase reaction product export 4-OH-midazolam, periplasmatic (4OHMDZtepp)
   4-OH-midazolam [cytosol] -> 4-OH-midazolam [periplasm]

78. 4-OH-midazolam diffusion extracellular to periplasm (4OHMDZtex)
   4-OH-midazolam [extracellular space] <-> 4-OH-midazolam [periplasm]

79. 4-Hydroxydiclofenac Glucuronide diffusion extracellular to periplasm (4OH_DCF_GLCtex)
   4-Hydroxydiclofenac Glucuronide [extracellular space] <-> 4-Hydroxydiclofenac Glucuronide [periplasm]

80. Glucuronate transport in via proton symport 4-Hydroxydiclofenac Glucuronide, periplasmatic (4OH_DCF_GLCt2pp)
   4-Hydroxydiclofenac Glucuronide [periplasm] + proton [periplasm] -> 4-Hydroxydiclofenac Glucuronide [cytosol] + proton [cytosol]

81. beta-glucuronidase reaction product export 4-Hydroxydiclofenac, periplasmatic (4OH_DCFtepp)
   4-Hydroxydiclofenac [cytosol] -> 4-Hydroxydiclofenac [periplasm]

82. 4-Hydroxydiclofenac diffusion extracellular to periplasm (4OH_DCFtex)
   4-Hydroxydiclofenac [extracellular space] <-> 4-Hydroxydiclofenac [periplasm]

83. 4-Hydroxybenzyl Ketoprofen Glucuronide diffusion extracellular to periplasm (4OH_KP_GLCtex)
   4-Hydroxybenzyl Ketoprofen Glucuronide [extracellular space] <-> 4-Hydroxybenzyl Ketoprofen Glucuronide [periplasm]

84. Glucuronate transport in via proton symport 4-Hydroxybenzyl Ketoprofen Glucuronide, periplasmatic (4OH_KP_GLCt2pp)
   4-Hydroxybenzyl Ketoprofen Glucuronide [periplasm] + proton [periplasm] -> 4-Hydroxybenzyl Ketoprofen Glucuronide [cytosol] + proton [cytosol]

85. beta-glucuronidase reaction product export 4-Hydroxybenzyl Ketoprofen, periplasmatic (4OH_KPtepp)
   4-Hydroxybenzyl Ketoprofen [cytosol] -> 4-Hydroxybenzyl Ketoprofen [periplasm]

86. 4-Hydroxybenzyl Ketoprofen diffusion extracellular to periplasm (4OH_KPtex)
   4-Hydroxybenzyl Ketoprofen [extracellular space] <-> 4-Hydroxybenzyl Ketoprofen [periplasm]

87. 4-Hydroxy Levamisole Glucuronide diffusion extracellular to periplasm (4OH_LEVOLE_GLCtex)
   4-Hydroxy Levamisole Glucuronide [extracellular space] <-> 4-Hydroxy Levamisole Glucuronide [periplasm]

88. Glucuronate transport in via proton symport 4-Hydroxy Levamisole Glucuronide, periplasmatic (4OH_LEVOLE_GLCt2pp)
   4-Hydroxy Levamisole Glucuronide [periplasm] + proton [periplasm] -> 4-Hydroxy Levamisole Glucuronide [cytosol] + proton [cytosol]

89. beta-glucuronidase reaction product export 4-Hydroxy Levamisole (M1), periplasmatic (4OH_LEVOLEtepp)
   4-Hydroxy Levamisole (M1) [cytosol] -> 4-Hydroxy Levamisole (M1) [periplasm]

90. 4-Hydroxy Levamisole (M1) diffusion extracellular to periplasm (4OH_LEVOLEtex)
   4-Hydroxy Levamisole (M1) [extracellular space] <-> 4-Hydroxy Levamisole (M1) [periplasm]

91. 4-Hydroxymethamphetamine Glucuronide diffusion extracellular to periplasm (4OH_METH_GLCtex)
   4-Hydroxymethamphetamine Glucuronide [extracellular space] <-> 4-Hydroxymethamphetamine Glucuronide [periplasm]

92. Glucuronate transport in via proton symport 4-Hydroxymethamphetamine Glucuronide, periplasmatic (4OH_METH_GLCt2pp)
   4-Hydroxymethamphetamine Glucuronide [periplasm] + proton [periplasm] -> 4-Hydroxymethamphetamine Glucuronide [cytosol] + proton [cytosol]

93. beta-glucuronidase reaction product export 4-Hydroxymethamphetamine, periplasmatic (4OH_METHtepp)
   4-Hydroxymethamphetamine [cytosol] -> 4-Hydroxymethamphetamine [periplasm]

94. 4-Hydroxymethamphetamine diffusion extracellular to periplasm (4OH_METHtex)
   4-Hydroxymethamphetamine [extracellular space] <-> 4-Hydroxymethamphetamine [periplasm]

95. 4-Hydroxypropranolol Glucuronide diffusion extracellular to periplasm (4OH_PROPL_GLCtex)
   4-Hydroxypropranolol Glucuronide [extracellular space] <-> 4-Hydroxypropranolol Glucuronide [periplasm]

96. Glucuronate transport in via proton symport 4-Hydroxypropranolol Glucuronide, periplasmatic (4OH_PROPL_GLCt2pp)
   4-Hydroxypropranolol Glucuronide [periplasm] + proton [periplasm] -> 4-Hydroxypropranolol Glucuronide [cytosol] + proton [cytosol]

97. beta-glucuronidase reaction product export 4-Hydroxypropanolol, periplasmatic (4OH_PROPLtepp)
   4-Hydroxypropanolol [cytosol] -> 4-Hydroxypropanolol [periplasm]

98. 4-Hydroxypropanolol diffusion extracellular to periplasm (4OH_PROPLtex)
   4-Hydroxypropanolol [extracellular space] <-> 4-Hydroxypropanolol [periplasm]

99. 4-Hydroxy Triazolam Glucuronide diffusion extracellular to periplasm (4OH_TRZ_GLCtex)
   4-Hydroxy Triazolam Glucuronide [extracellular space] <-> 4-Hydroxy Triazolam Glucuronide [periplasm]

100. Glucuronate transport in via proton symport 4-Hydroxy Triazolam Glucuronide, periplasmatic (4OH_TRZ_GLCt2pp)
   4-Hydroxy Triazolam Glucuronide [periplasm] + proton [periplasm] -> 4-Hydroxy Triazolam Glucuronide [cytosol] + proton [cytosol]

101. beta-glucuronidase reaction product export 4-Hydroxytriazolam, periplasmatic (4OH_TRZtepp)
   4-Hydroxytriazolam [cytosol] -> 4-Hydroxytriazolam [periplasm]

102. 4-Hydroxytriazolam diffusion extracellular to periplasm (4OH_TRZtex)
   4-Hydroxytriazolam [extracellular space] <-> 4-Hydroxytriazolam [periplasm]

103. 4-Hydroxyvoriconazole Glucuronide diffusion extracellular to periplasm (4OH_VCZ_GLCtex)
   4-Hydroxyvoriconazole Glucuronide [extracellular space] <-> 4-Hydroxyvoriconazole Glucuronide [periplasm]

104. Glucuronate transport in via proton symport 4-Hydroxyvoriconazole Glucuronide, periplasmatic (4OH_VCZ_GLCt2pp)
   4-Hydroxyvoriconazole Glucuronide [periplasm] + proton [periplasm] -> 4-Hydroxyvoriconazole Glucuronide [cytosol] + proton [cytosol]

105. beta-glucuronidase reaction product export 4-Hydroxyvoriconazole, periplasmatic (4OH_VCZtepp)
   4-Hydroxyvoriconazole [cytosol] -> 4-Hydroxyvoriconazole [periplasm]

106. 4-Hydroxyvoriconazole diffusion extracellular to periplasm (4OH_VCZtex)
   4-Hydroxyvoriconazole [extracellular space] <-> 4-Hydroxyvoriconazole [periplasm]

107. 5-aminosalicylic acid (Mesalamine) diffusion extracellular to periplasm (5ASAtex)
   5-Aminosalicylic Acid (Mesalamine) [extracellular space] <-> 5-Aminosalicylic Acid (Mesalamine) [periplasm]

108. 5-aminosalicylic acid permease, periplasmatic (5ASAppp)
   5-Aminosalicylic Acid (Mesalamine) [periplasm] <-> 5-Aminosalicylic Acid (Mesalamine) [cytosol]

109. 5-Fluorouracil diffusion extracellular to periplasm (5FURAtex)
   5-Fluorouracil [extracellular space] <-> 5-Fluorouracil [periplasm]

110. 5-Fluorouracil transport via Faciliated Diffusion, periplasmatic (5FURAtpp)
   5-Fluorouracil [periplasm] <-> 5-Fluorouracil [cytosol]

111. 5-Methyltetrahydrofolate diffusion extracellular to periplasm (5MTHFtex)
   5-Methyltetrahydrofolate [extracellular space] <-> 5-Methyltetrahydrofolate [periplasm]

112. 5-hydroxy-fluvastatin-glucuronide diffusion extracellular to periplasm (5OHFVSGLUtex)
   5-hydroxy-fluvastatin-glucuronide [extracellular space] <-> 5-hydroxy-fluvastatin-glucuronide [periplasm]

113. Glucuronate transport in via proton symport 5-hydroxy-fluvastatin-glucuronide, periplasmatic (5OHFVSGLUt2pp)
   5-hydroxy-fluvastatin-glucuronide [periplasm] + proton [periplasm] -> 5-hydroxy-fluvastatin-glucuronide [cytosol] + proton [cytosol]

114. beta-glucuronidase reaction product export 5-hydroxy-fluvastatin, periplasmatic (5OHFVStepp)
   5-hydroxy-fluvastatin [cytosol] -> 5-hydroxy-fluvastatin [periplasm]

115. 5-hydroxy-fluvastatin diffusion extracellular to periplasm (5OHFVStex)
   5-hydroxy-fluvastatin [extracellular space] <-> 5-hydroxy-fluvastatin [periplasm]

116. 5-Hydroxy-Sulfapyridine-O-Glucuronide diffusion extracellular to periplasm (5OH_SULFP_GLCtex)
   5-Hydroxy-Sulfapyridine-O-Glucuronide [extracellular space] <-> 5-Hydroxy-Sulfapyridine-O-Glucuronide [periplasm]

117. Glucuronate transport in via proton symport 5-Hydroxy-Sulfapyridine-O-Glucuronide, periplasmatic (5OH_SULFP_GLCt2pp)
   5-Hydroxy-Sulfapyridine-O-Glucuronide [periplasm] + proton [periplasm] -> 5-Hydroxy-Sulfapyridine-O-Glucuronide [cytosol] + proton [cytosol]

118. beta-glucuronidase reaction product export 5-Hydroxy-Sulfapyridine, periplasmatic (5OH_SULFPtepp)
   5-Hydroxy-Sulfapyridine [cytosol] -> 5-Hydroxy-Sulfapyridine [periplasm]

119. 5-Hydroxy-Sulfapyridine diffusion extracellular to periplasm (5OH_SULFPtex)
   5-Hydroxy-Sulfapyridine [extracellular space] <-> 5-Hydroxy-Sulfapyridine [periplasm]

120. 6-beta-OH-gliclazide-glucuronide diffusion extracellular to periplasm (6BHGLZGLCtex)
   6-beta-OH-gliclazide-glucuronide [extracellular space] <-> 6-beta-OH-gliclazide-glucuronide [periplasm]

121. Glucuronate transport in via proton symport 6-beta-OH-gliclazide-glucuronide, periplasmatic (6BHGLZGLCt2pp)
   6-beta-OH-gliclazide-glucuronide [periplasm] + proton [periplasm] -> 6-beta-OH-gliclazide-glucuronide [cytosol] + proton [cytosol]

122. beta-glucuronidase reaction product export 6-beta-OH-gliclazide, periplasmatic (6BHGLZtepp)
   6-beta-OH-gliclazide [cytosol] -> 6-beta-OH-gliclazide [periplasm]

123. 6-beta-OH-gliclazide diffusion extracellular to periplasm (6BHGLZtex)
   6-beta-OH-gliclazide [extracellular space] <-> 6-beta-OH-gliclazide [periplasm]

124. 6-hydroxy-fluvastatin-glucuronide diffusion extracellular to periplasm (6OHFVSGLUtex)
   6-hydroxy-fluvastatin-glucuronide [extracellular space] <-> 6-hydroxy-fluvastatin-glucuronide [periplasm]

125. Glucuronate transport in via proton symport 6-hydroxy-fluvastatin-glucuronide, periplasmatic (6OHFVSGLUt2pp)
   6-hydroxy-fluvastatin-glucuronide [periplasm] + proton [periplasm] -> 6-hydroxy-fluvastatin-glucuronide [cytosol] + proton [cytosol]

126. beta-glucuronidase reaction product export 6-hydroxy-fluvastatin, periplasmatic (6OHFVStepp)
   6-hydroxy-fluvastatin [cytosol] -> 6-hydroxy-fluvastatin [periplasm]

127. 6-hydroxy-fluvastatin diffusion extracellular to periplasm (6OHFVStex)
   6-hydroxy-fluvastatin [extracellular space] <-> 6-hydroxy-fluvastatin [periplasm]

128. 7-Aminoclonazepam diffusion extracellular to periplasm (7A_CZPtex)
   7-Aminoclonazepam [extracellular space] <-> 7-Aminoclonazepam [periplasm]

129. 7-beta-OH-gliclazide-glucuronide diffusion extracellular to periplasm (7BHGLZGLCtex)
   7-beta-OH-gliclazide-glucuronide [extracellular space] <-> 7-beta-OH-gliclazide-glucuronide [periplasm]

130. Glucuronate transport in via proton symport (in),7-beta-OH-gliclazide-glucuronide, periplasmatic (7BHGLZGLCt2pp)
   7-beta-OH-gliclazide-glucuronide [periplasm] + proton [periplasm] -> 7-beta-OH-gliclazide-glucuronide [cytosol] + proton [cytosol]

131. beta-glucuronidase reaction product export,7-beta-OH-gliclazide, periplasmatic (7BHGLZtepp)
   7-beta-OH-gliclazide [cytosol] -> 7-beta-OH-gliclazide [periplasm]

132. 7-beta-OH-gliclazide diffusion extracellular to periplasm (7BHGLZtex)
   7-beta-OH-gliclazide [extracellular space] <-> 7-beta-OH-gliclazide [periplasm]

133. 7-Dehydrochenodeoxycholate diffusion extracellular to periplasm (7DHCDCHOLtex)
   7-Dehydrochenodeoxycholate [extracellular space] <-> 7-Dehydrochenodeoxycholate [periplasm]

134. 3alpha,12alpha-Dihydroxy-7-oxo-5beta-cholanate diffusion extracellular to periplasm (7OCHOLATEtex)
   3alpha,12alpha-Dihydroxy-7-oxo-5beta-cholanate [extracellular space] <-> 3alpha,12alpha-Dihydroxy-7-oxo-5beta-cholanate [periplasm]

135. Bile acid transport, 7-Dehydrocholate, periplasmatic (BIACt4pp)
   3alpha,12alpha-Dihydroxy-7-oxo-5beta-cholanate [periplasm] + proton [periplasm] <-> 3alpha,12alpha-Dihydroxy-7-oxo-5beta-cholanate [cytosol] + proton [cytosol]

136. 7-hydroxy-Efavirenz Glucuronide diffusion extracellular to periplasm (7OH_EFV_GLCtex)
   7-hydroxy-Efavirenz Glucuronide [extracellular space] <-> 7-hydroxy-Efavirenz Glucuronide [periplasm]

137. Glucuronate transport in via proton symport 7-hydroxy-Efavirenz Glucuronide, periplasmatic (7OH_EFV_GLCt2pp)
   7-hydroxy-Efavirenz Glucuronide [periplasm] + proton [periplasm] -> 7-hydroxy-Efavirenz Glucuronide [cytosol] + proton [cytosol]

138. beta-glucuronidase reaction product export 7-hydroxy-Efavirenz, periplasmatic (7OH_EFVtepp)
   7-hydroxy-Efavirenz [cytosol] -> 7-hydroxy-Efavirenz [periplasm]

139. 7-hydroxy-Efavirenz diffusion extracellular to periplasm (7OH_EFVtex)
   7-hydroxy-Efavirenz [extracellular space] <-> 7-hydroxy-Efavirenz [periplasm]

140. 8,14-Dihydroxyefavirenz Glucuronide diffusion extracellular to periplasm (814DIOH_EFV_GLCtex)
   8,14-Dihydroxyefavirenz Glucuronide [extracellular space] <-> 8,14-Dihydroxyefavirenz Glucuronide [periplasm]

141. Glucuronate transport in via proton symport 8 14-Dihydroxyefavirenz Glucuronide, periplasmatic (814DIOH_EFV_GLCt2pp)
   8,14-Dihydroxyefavirenz Glucuronide [periplasm] + proton [periplasm] -> 8,14-Dihydroxyefavirenz Glucuronide [cytosol] + proton [cytosol]

142. beta-glucuronidase reaction product export 8 14-Dihydroxyefavirenz, periplasmatic (814DIOH_EFVtepp)
   8,14-Dihydroxyefavirenz [cytosol] -> 8,14-Dihydroxyefavirenz [periplasm]

143. 8,14-Dihydroxyefavirenz diffusion extracellular to periplasm (814DIOH_EFVtex)
   8,14-Dihydroxyefavirenz [extracellular space] <-> 8,14-Dihydroxyefavirenz [periplasm]

144. 8-hydroxy-Efavirenz Glucuronide diffusion extracellular to periplasm (8OH_EFV_GLCtex)
   8-hydroxy-Efavirenz Glucuronide [extracellular space] <-> 8-hydroxy-Efavirenz Glucuronide [periplasm]

145. Glucuronate transport in via proton symport 8-hydroxy-Efavirenz Glucuronide, periplasmatic (8OH_EFV_GLCt2pp)
   8-hydroxy-Efavirenz Glucuronide [periplasm] + proton [periplasm] -> 8-hydroxy-Efavirenz Glucuronide [cytosol] + proton [cytosol]

146. beta-glucuronidase reaction product export 8-hydroxy-Efavirenz, periplasmatic (8OH_EFVtepp)
   8-hydroxy-Efavirenz [cytosol] -> 8-hydroxy-Efavirenz [periplasm]

147. 8-hydroxy-Efavirenz diffusion extracellular to periplasm (8OH_EFVtex)
   8-hydroxy-Efavirenz [extracellular space] <-> 8-hydroxy-Efavirenz [periplasm]

148. N-Acetyl-5-Aminosalicylic Acid permease, periplasmatic (AC5ASAppp)
   N-Acetyl-5-Aminosalicylic Acid [cytosol] <-> N-Acetyl-5-Aminosalicylic Acid [periplasm]

149. N-Acetyl-5-Aminosalicylic Acid diffusion extracellular to periplasm (AC5ASAtex)
   N-Acetyl-5-Aminosalicylic Acid [extracellular space] <-> N-Acetyl-5-Aminosalicylic Acid [periplasm]

150. acetaldehyde diffusion extracellular to periplasm (ACALDtex)
   Acetaldehyde [extracellular space] <-> Acetaldehyde [periplasm]

151. Acetaldehyde Reversible Transport, periplasmatic (ACALDtpp)
   Acetaldehyde [periplasm] <-> Acetaldehyde [cytosol]

152. N-acetyl-D-glucosamine diffusion extracellular to periplasm (ACGAMtex)
   N-acetyl-D-glucosamine [extracellular space] <-> N-acetyl-D-glucosamine [periplasm]

153. N-Acetyl-D-glucosamine transport via PEP:Pyr PTS, periplasmatic (ACGAptspp)
   N-acetyl-D-glucosamine [periplasm] + Phosphoenolpyruvate [cytosol] -> N-acetyl-D-glucosamine 6-phosphate(2-) [cytosol] + Pyruvate [cytosol]

154. N-Acetylisoniazid permease, periplasmatic (ACISNZDppp)
   N-Acetylisoniazid [cytosol] <-> N-Acetylisoniazid [periplasm]

155. N-Acetylisoniazid diffusion extracellular to periplasm (ACISNZDtex)
   N-Acetylisoniazid [extracellular space] <-> N-Acetylisoniazid [periplasm]

156. Acetaminophen glucuronide diffusion extracellular to periplasm (ACMPGLUtex)
   Acetaminophen glucuronide [extracellular space] <-> Acetaminophen glucuronide [periplasm]

157. Glucuronate transport in via proton symport Acetaminophen glucuronide, periplasmatic (ACMPGLUt2pp)
   Acetaminophen glucuronide [periplasm] + proton [periplasm] -> Acetaminophen glucuronide [cytosol] + proton [cytosol]

158. Acetaminophen Glucuronide diffusion extracellular to periplasm (ACMP_GLCtex)
   Acetaminophen Glucuronide [extracellular space] <-> Acetaminophen Glucuronide [periplasm]

159. Glucuronate transport in via proton symport Acetaminophen Glucuronide, periplasmatic (ACMP_GLCt2pp)
   Acetaminophen Glucuronide [periplasm] + proton [periplasm] -> Acetaminophen Glucuronide [cytosol] + proton [cytosol]

160. beta-glucuronidase reaction product export Acetaminophen, periplasmatic (ACMPtepp)
   acetaminophen/ paracetamol [cytosol] -> acetaminophen/ paracetamol [periplasm]

161. acetaminophen/ paracetamol diffusion extracellular to periplasm (ACMPtex)
   acetaminophen/ paracetamol [extracellular space] <-> acetaminophen/ paracetamol [periplasm]

162. Acetyl 4-Aminobenzoylglycine Glucuronide diffusion extracellular to periplasm (AC_AMN_B_GLY_GLCtex)
   Acetyl 4-Aminobenzoylglycine Glucuronide [extracellular space] <-> Acetyl 4-Aminobenzoylglycine Glucuronide [periplasm]

163. Glucuronate transport in via proton symport Acetyl 4-Aminobenzoylglycine Glucuronide, periplasmatic (AC_AMN_B_GLY_GLCt2pp)
   Acetyl 4-Aminobenzoylglycine Glucuronide [periplasm] + proton [periplasm] -> Acetyl 4-Aminobenzoylglycine Glucuronide [cytosol] + proton [cytosol]

164. beta-glucuronidase reaction product export Acetyl 4-Aminobenzoylglycine, periplasmatic (AC_AMN_B_GLYtepp)
   Acetyl 4-Aminobenzoylglycine [cytosol] -> Acetyl 4-Aminobenzoylglycine [periplasm]

165. Acetyl 4-Aminobenzoylglycine diffusion extracellular to periplasm (AC_AMN_B_GLYtex)
   Acetyl 4-Aminobenzoylglycine [extracellular space] <-> Acetyl 4-Aminobenzoylglycine [periplasm]

166. acetate diffusion extracellular to periplasm (ACtex)
   Acetate [extracellular space] <-> Acetate [periplasm]

167. acetate transporter, periplasmatic (ACtrpp)
   Acetate [periplasm] <-> Acetate [cytosol]

168. Adenosine diffusion extracellular to periplasm (ADNtex)
   Adenosine [extracellular space] <-> Adenosine [periplasm]

169. Adenosine Transport Cnt3, periplasmatic (ADNCNT3tcpp)
   Adenosine [periplasm] + proton [periplasm] <-> Adenosine [cytosol] + proton [cytosol]

170. Adenosylcobalamin diffusion extracellular to periplasm (ADOCBLtex)
   Adenosylcobalamin [extracellular space] <-> Adenosylcobalamin [periplasm]

171. Adenosylcobalamin transport via ABC system, periplasmatic (ADOCBLabcpp)
   Adenosylcobalamin [periplasm] + ATP [cytosol] + Water [cytosol] -> Adenosylcobalamin [cytosol] + ADP [cytosol] + proton [cytosol] + hydrogenphosphate [cytosol]

172. Release of B12 by SIMPle Diffusion, periplasmatic (CBLTDepp)
   Adenosylcobalamin [cytosol] -> Adenosylcobalamin [periplasm]

173. 2-Oxoglutarate diffusion extracellular to periplasm (AKGtex)
   2-Oxoglutarate [extracellular space] <-> 2-Oxoglutarate [periplasm]

174. 2-oxoglutarate reversible transport via symport, periplasmatic (AKGt2rpp)
   2-Oxoglutarate [periplasm] + proton [periplasm] <-> 2-Oxoglutarate [cytosol] + proton [cytosol]

175. L-alanyl-L-aspartate diffusion extracellular to periplasm (ALAASPtex)
   L-alanyl-L-aspartate [extracellular space] <-> L-alanyl-L-aspartate [periplasm]

176. L-alanyl-L-aspartate transport via ABC system, periplasmatic (ALAASPabcpp)
   L-alanyl-L-aspartate [periplasm] + ATP [cytosol] + Water [cytosol] -> ADP [cytosol] + L-alanyl-L-aspartate [cytosol] + proton [cytosol] + hydrogenphosphate [cytosol]